Transport, Outer Membrane in an organism or community that the file does not name
Subsystem of C_difficile (behzadk/ParaGEM), a genome-scale metabolic model of an organism or community that the file does not name. It holds 11 reactions and 2 genes.
The model file names no subsystems; reactions are grouped by the subsystem or pathway that their identifiers have in BiGG, VMH, KEGG or MetaCyc, so a group may be only a fragment of its pathway.

1. 3-methylbutanoic acid transport via diffusion (extracellular to periplasm) (3MBtex)
   3-Methylbutanoic acid [extracellular space] ⇌ 3-Methylbutanoic acid [periplasm]
   Genes: CAJ67579_1 or CAJ68804_1

2. 3OXOADPt LPAREN ex RPAREN (3OXOADPt_ex)
   3-Oxoadipate [extracellular space] ⇌ 3-Oxoadipate [periplasm]

3. 4-hydroxybenzaldehyde transport via diffusion (extracellular to periplasm) (4HBALDtex)
   4-Hydroxybenzaldehyde [extracellular space] ⇌ 4-Hydroxybenzaldehyde [periplasm]
   Genes: CAJ67579_1 or CAJ68804_1

4. 4-Hydroxybenzoate transport (extracellular) (4HBZtex)
   4-Hydroxybenzoate [extracellular space] ⇌ 4-Hydroxybenzoate [periplasm]
   Genes: CAJ67579_1 or CAJ68804_1

5. Benzaldehyde transport via diffusion (Extra-organism to periplasm) (BZALtex)
   Benzaldehyde [periplasm] ⇌ Benzaldehyde [extracellular space]
   Genes: CAJ67579_1 or CAJ68804_1

6. CHOLS LPAREN ex RPAREN (CHOLS_ex)
   Choline sulfate [extracellular space] ⇌ Choline sulfate [periplasm]

7. Guanine transport via diffusion (extracellular to periplasm) (GUAtex)
   Guanine [extracellular space] ⇌ Guanine [periplasm]
   Genes: CAJ67579_1 or CAJ68804_1

8. Myo-inositol phosphate transport via diffusion (extracellular to periplasm) (MINOHPtexi)
   Myo-Inositol hexakisphosphate [extracellular space] → Myo-Inositol hexakisphosphate [periplasm]

9. Oxalate:Formate antiporter (extracellular to periplasm) (OXFOtex)
   Oxalate [extracellular space] ⇌ Oxalate [periplasm]
   Genes: CAJ67579_1 or CAJ68804_1

10. Protoheme transport irreversible out via diffusion (periplasm to extracellular) (PHEMEtiex)
   Protoheme [periplasm] → Protoheme [extracellular space]

11. Toluene  outer membrane porin transport (TOLtex)
   Toluene [extracellular space] ⇌ Toluene [periplasm]
   Genes: CAJ67579_1 or CAJ68804_1